Shigella_1 (cgj-tang/MAMBO_MCMC_run): Inositol phosphate metabolism
Organism: Shigella flexneri 2a str. 301
6 reactions and 4 genes.
The model file names no subsystems; reactions are grouped by the subsystem or pathway that their identifiers have in BiGG, VMH, KEGG or MetaCyc, so a group may be only a fragment of its pathway.

1. 1D myo Inositol 1 phosphate phosphohydrolase, EC 3.1.3.25
   H2O + Inositol 1-phosphate → Phosphate + L-Inositol  (cytosol_0)
   Genes: fig|198214.7.peg.3080

2. 1-phosphatidyl-1D-myo-inositol-3,4-bisphosphate 4-phosphohydrolase, EC 3.1.3.66
   H2O + 1-Phosphatidyl-1D-myo-inositol 3,4-bisphosphate ⇌ Phosphate + H+ + 1-Phosphatidyl-1D-myo-inositol 3-phosphate  (cytosol_0)
   Genes: fig|198214.7.peg.5041

3. D-myo-Inositol-3,4-bisphosphate 4-phosphohydrolase, EC 3.1.3.66
   H2O + Inositol 3,4-bisphosphate ⇌ Phosphate + 2 H+ + Inositol 3-phosphate  (cytosol_0)
   Genes: fig|198214.7.peg.5041

4. myo inositol hexakisphosphate 4 phosphohydrolase, EC 3.1.3.26, 3.1.3.62
   H2O + Phytate ⇌ Phosphate + H+ + Inositol 1,2,3,5,6-pentakisphosphate  (cytosol_0)
   Genes: fig|198214.7.peg.5209

5. 1D myo Inositol 4 phosphate phosphohydrolase, EC 3.1.3.25
   H2O + Inositol 4-phosphate → Phosphate + L-Inositol  (cytosol_0)
   Genes: fig|198214.7.peg.3080

6. ATP:1D-myo-inositol-1,4,5-trisphosphate 3-phosphotransferase, EC 2.7.1.127
   ATP + Ins(1,4,5)P3 ⇌ ADP + Inositol 1,3,4,5-tetrakisphosphate  (cytosol_0)
   Genes: fig|198214.7.peg.1062